One subsystem of 1124 (emmaatlls/git_repository_emma), a genome-scale metabolic model of an organism or community that the file does not name: 4 reactions and 3 genes.
The model file names no subsystems; reactions are grouped by the subsystem or pathway that their identifiers have in BiGG, VMH, KEGG or MetaCyc, so a group may be only a fragment of its pathway.

- Cadmium [cytosol] + H+ [periplasm] => Cadmium [extracellular space] + H+ [cytosol]. Cadmium  Cd2  transport out via proton antiport  cytosolexternal, encoded by NDLJNA_01105 and NDLJNA_01106 and NDLJNA_04264.
- Cadmium [periplasm] + H+ [periplasm] => Cadmium [extracellular space] + H+ [cytosol]. Cadmium  Cd2  transport out via proton antiport  periplasmexternal, encoded by NDLJNA_01105 and NDLJNA_01106 and NDLJNA_04264.
- H+ [periplasm] + Zinc [cytosol] => H+ [cytosol] + Zinc [extracellular space]. Zinc  Zn2  transport out via proton antiport  cytosolexternal, encoded by (NDLJNA_01105 and NDLJNA_01106) or (NDLJNA_01105 and NDLJNA_01106 and NDLJNA_04264).
- H+ [periplasm] + Zinc [periplasm] => H+ [cytosol] + Zinc [extracellular space]. Zinc  Zn2  transport out via proton antiport  periplasmexternal, encoded by (NDLJNA_01105 and NDLJNA_01106) or (NDLJNA_01105 and NDLJNA_01106 and NDLJNA_04264).

Genes: NDLJNA_01105, NDLJNA_01106, NDLJNA_04264

Subsystem: Heavy Metal Tolerance